thiazole component of thiamine diphosphate biosynthesis II in an organism or community that the file does not name
Subsystem of filtered-Reactions.tbl (DriesClose/Validation-PaRMMoSaHN), a genome-scale metabolic model of an organism or community that the file does not name. It holds 3 reactions and 6 genes.

1. 1-Deoxy-D-xylulose-5-phosphate pyruvate-lyase (carboxylating), EC 2.2.1.7, 4.1.3.37
   H+ + Pyruvate + Glyceraldehyde3-phosphate → CO2 + 1-deoxy-D-xylulose5-phosphate  (cytosol)
   Genes: KDHFCO_03955 or KDHFCO_05335 or KDHFCO_05340
   KEGG R05636; MetaNetX MNXR97831

2. RXN-9787, EC 2.8.1.7
   L-Cysteine + a [ThiI sulfur-carrier protein]-L-cysteine → L-Alanine + a ThiI persulfide  (cytosol)
   Genes: KDHFCO_02625 or KDHFCO_10230 or KDHFCO_10595

3. RXN-9788, EC 2.8.1.7
   2 Reducedferredoxin + a ThiI persulfide + Adenylated-ThiS-Proteins → AMP + 2 Oxidizedferredoxin + a [ThiI sulfur-carrier protein]-L-cysteine + C-terminal Gly-NH-CH(2)-C(O)SH residue  (cytosol)
   Genes: KDHFCO_02625 or KDHFCO_10230 or KDHFCO_10595

Genes: KDHFCO_03955, KDHFCO_05335, KDHFCO_05340, KDHFCO_02625, KDHFCO_10230, KDHFCO_10595